2702.423 (emmamglass/bacterialvaginosis_interactions): Lysine biosynthesis
Organism: Gardnerella vaginalis
3 reactions and 5 genes.
The model file names no subsystems; reactions are grouped by the subsystem or pathway that their identifiers have in BiGG, VMH, KEGG or MetaCyc, so a group may be only a fragment of its pathway.
Gene identifiers with a prefix, such as sgo:SGO_0459, appear to be sequence matches in KEGG and can belong to other species.

1. N-Succinyl-LL-2,6-diaminoheptanedioate amidohydrolase, EC 3.5.1.18
   N-Succinyl-L-2,6-diaminopimelate + H2O <=> LL-2,6-Diaminopimelate + Succinate  (cytosol)
   Genes: sgo:SGO_0459

2. Udp-N-Acetylmuramoyl-L-Alanyl-D-Glutamate:(L)-Meso-2,6-Diaminoheptanedioate Gamma-Ligase (Adp-Forming), EC 6.3.2.13
   meso-2,6-Diaminopimelate + ATP + UDP-N-acetylmuramoyl-L-alanyl-D-glutamate => UDP-N-acetylmuramoyl-L-alanyl-D-gamma-glutamyl-meso-2-6-diaminopimelate + ADP + Phosphate + H+  (cytosol)
   Genes: sanw:G7063_06460 or bad:BAD_1085

3. UDP-N-acetylmuramoyl-L-alanyl-D-glutamyl-meso-2,6-diaminopimeloyl-D-alanyl-D-alanine synthetase, EC 6.3.2.10, 6.3.2.15
   UDP-N-acetylmuramoyl-L-alanyl-D-gamma-glutamyl-meso-2-6-diaminopimelate + ATP + Ala-Ala <=> UDP-N-acetylmuramoyl-L-alanyl-D-glutamyl-6-carboxy-L-lysyl-D-alanyl- D-alanine + ADP + Phosphate + H+  (cytosol)
   Genes: gvg:HMPREF0421_20470 or slac:SKTS_14590

Genes: gvg:HMPREF0421_20470, slac:SKTS_14590, sgo:SGO_0459, sanw:G7063_06460, bad:BAD_1085